Biosynthesis of amino acids - Rugamonas sp. DEMB1
KEGG pathway rug01230
Organism: Rugamonas sp. DEMB1 (Prokaryotes > Bacteria > Betaproteobacteria > Rugamonas)
Genes are placed on KEGG's reference pathway by orthology. The organism may not use every step.
Class: Pathway map

This map presents a modular architecture of the biosynthesis pathways of twenty amino acids, which may be viewed as consisting of the core part and its extensions. The core part is the KEGG module for conversion of three-carbon compounds from glyceraldehyde-3P to pyruvate, together with the pathways around serine and glycine. This KEGG module is the most conserved one in the KEGG MODULE database and is found in almost all the completely sequenced genomes. The extensions are the pathways containing the reaction modules RM001, RM033, RM032, and RM002 for biosynthesis of branched-chain amino acids (left) and basic amino acids (bottom), and the pathways for biosynthesis of histidine and aromatic amino acids (top right). It is interesting to note that the so-called essential amino acids that cannot be synthesized in human and other organisms generally appear in these extensions. Furthermore, the bottom extension of basic amino acids appears to be most divergent containing multiple pathways for lysine biosynthesis and multiple gene sets for arginine biosynthesis.

## Valine/isoleucine biosynthesis, pyruvate => valine / 2-oxobutanoate => isoleucine (module M00019, complete in this genome)
1. Pyruvate => (S)-2-Acetolactate. (S)-2-Acetolactate + CO2 <=> 2 Pyruvate (R00226, EC 2.2.1.6). Catalysed by acetolactate synthase I/II/III large subunit: QC826_07870, QC826_14785, QC826_24245; acetolactate synthase I/III small subunit: ilvN (QC826_07875).
2. (S)-2-Acetolactate <=> 3-Hydroxy-3-methyl-2-oxobutanoic acid (R05071, EC 1.1.1.86). Catalysed by ketol-acid reductoisomerase: ilvC (QC826_07880).
3. 3-Hydroxy-3-methyl-2-oxobutanoic acid => (R)-2,3-Dihydroxy-3-methylbutanoate. (R)-2,3-Dihydroxy-3-methylbutanoate + NADP+ <=> 3-Hydroxy-3-methyl-2-oxobutanoic acid + NADPH + H+ (R04440, EC 1.1.1.86). Catalysed by ketol-acid reductoisomerase: ilvC.
  Alternative to steps 2-3: (S)-2-Acetolactate => (R)-2,3-Dihydroxy-3-methylbutanoate. (R)-2,3-Dihydroxy-3-methylbutanoate + NADP+ <=> (S)-2-Acetolactate + NADPH + H+ (R04439, EC 1.1.1.86). Catalysed by ketol-acid reductoisomerase: ilvC.
4. (R)-2,3-Dihydroxy-3-methylbutanoate => 3-Methyl-2-oxobutanoic acid. (R)-2,3-Dihydroxy-3-methylbutanoate <=> 3-Methyl-2-oxobutanoic acid + H2O (R04441, EC 4.2.1.9). Catalysed by dihydroxy-acid dehydratase: ilvD (QC826_04600).
5. 3-Methyl-2-oxobutanoic acid <=> L-Valine. L-Valine + 2-Oxoglutarate <=> 3-Methyl-2-oxobutanoic acid + L-Glutamate (R01214, EC 2.6.1.42). Catalysed by branched-chain amino acid aminotransferase: QC826_11560.
6. New starting compound: 2-Oxobutanoate => (S)-2-Aceto-2-hydroxybutanoate. Pyruvate + 2-Oxobutanoate <=> (S)-2-Aceto-2-hydroxybutanoate + CO2 (R08648, EC 2.2.1.6). Catalysed by acetolactate synthase I/II/III large subunit: QC826_07870, QC826_14785, QC826_24245; acetolactate synthase I/III small subunit: ilvN.
7. (S)-2-Aceto-2-hydroxybutanoate <=> (R)-3-Hydroxy-3-methyl-2-oxopentanoate (R05069, EC 1.1.1.86). Catalysed by ketol-acid reductoisomerase: ilvC.
8. (R)-3-Hydroxy-3-methyl-2-oxopentanoate => (R)-2,3-Dihydroxy-3-methylpentanoate. (R)-2,3-Dihydroxy-3-methylpentanoate + NADP+ <=> (R)-3-Hydroxy-3-methyl-2-oxopentanoate + NADPH + H+ (R05068, EC 1.1.1.86). Catalysed by ketol-acid reductoisomerase: ilvC.
9. (R)-2,3-Dihydroxy-3-methylpentanoate => (S)-3-Methyl-2-oxopentanoic acid. (R)-2,3-Dihydroxy-3-methylpentanoate <=> (S)-3-Methyl-2-oxopentanoic acid + H2O (R05070, EC 4.2.1.9). Catalysed by dihydroxy-acid dehydratase: ilvD.
10. (S)-3-Methyl-2-oxopentanoic acid <=> L-Isoleucine. L-Isoleucine + 2-Oxoglutarate <=> (S)-3-Methyl-2-oxopentanoic acid + L-Glutamate (R02199, EC 2.6.1.42). Catalysed by branched-chain amino acid aminotransferase: QC826_11560.

## Shikimate pathway, phosphoenolpyruvate + erythrose-4P => chorismate (module M00022, complete in this genome)
1. Phosphoenolpyruvate + D-Erythrose 4-phosphate => 2-Dehydro-3-deoxy-D-arabino-heptonate 7-phosphate. Phosphoenolpyruvate + D-Erythrose 4-phosphate + H2O <=> 2-Dehydro-3-deoxy-D-arabino-heptonate 7-phosphate + Orthophosphate (R01826, EC 2.5.1.54). Catalysed by 3-deoxy-7-phosphoheptulonate synthase: QC826_13605, aroG (QC826_23230).
2. 2-Dehydro-3-deoxy-D-arabino-heptonate 7-phosphate => 3-Dehydroquinate. 2-Dehydro-3-deoxy-D-arabino-heptonate 7-phosphate <=> 3-Dehydroquinate + Orthophosphate (R03083, EC 4.2.3.4). Catalysed by shikimate kinase / 3-dehydroquinate synthase: aroKB (QC826_27025).
3. 3-Dehydroquinate => 3-Dehydroshikimate. 3-Dehydroquinate <=> 3-Dehydroshikimate + H2O (R03084, EC 4.2.1.10). Catalysed by 3-dehydroquinate dehydratase II: aroQ (QC826_02740).
4. 3-Dehydroshikimate => Shikimate. Shikimate + NADP+ <=> 3-Dehydroshikimate + NADPH + H+ (R02413, EC 1.1.1.25). Catalysed by shikimate dehydrogenase: aroE (QC826_02780).
5. Shikimate => Shikimate 3-phosphate. ATP + Shikimate <=> ADP + Shikimate 3-phosphate (R02412, EC 2.7.1.71). Catalysed by shikimate kinase / 3-dehydroquinate synthase: aroKB.
6. Shikimate 3-phosphate => 5-O-(1-Carboxyvinyl)-3-phosphoshikimate. Phosphoenolpyruvate + Shikimate 3-phosphate <=> Orthophosphate + 5-O-(1-Carboxyvinyl)-3-phosphoshikimate (R03460, EC 2.5.1.19). Catalysed by 3-phosphoshikimate 1-carboxyvinyltransferase: aroA (QC826_21855).
7. 5-O-(1-Carboxyvinyl)-3-phosphoshikimate => Chorismate. 5-O-(1-Carboxyvinyl)-3-phosphoshikimate <=> Chorismate + Orthophosphate (R01714, EC 4.2.3.5). Catalysed by chorismate synthase: aroC (QC826_12155).

## Glycolysis, core module involving three-carbon compounds (module M00002, complete in this genome)
1. Glycerone phosphate <=> D-Glyceraldehyde 3-phosphate. D-Glyceraldehyde 3-phosphate <=> Glycerone phosphate (R01015, EC 5.3.1.1). Catalysed by triosephosphate isomerase (TIM): tpiA (QC826_08090).
2. D-Glyceraldehyde 3-phosphate <=> 3-Phospho-D-glyceroyl phosphate. D-Glyceraldehyde 3-phosphate + Orthophosphate + NAD+ <=> 3-Phospho-D-glyceroyl phosphate + NADH + H+ (R01061, EC 1.2.1.12). Catalysed by glyceraldehyde 3-phosphate dehydrogenase (phosphorylating): gap (QC826_23290).
3. 3-Phospho-D-glyceroyl phosphate <=> 3-Phospho-D-glycerate. ATP + 3-Phospho-D-glycerate <=> ADP + 3-Phospho-D-glyceroyl phosphate (R01512, EC 2.7.2.3). Catalysed by phosphoglycerate kinase: QC826_01595.
4. 3-Phospho-D-glycerate <=> 2-Phospho-D-glycerate. 2-Phospho-D-glycerate <=> 3-Phospho-D-glycerate (R01518, EC 5.4.2.11). Catalysed by 2,3-bisphosphoglycerate-dependent phosphoglycerate mutase: gpmA (QC826_28095).
5. 2-Phospho-D-glycerate <=> Phosphoenolpyruvate. 2-Phospho-D-glycerate <=> Phosphoenolpyruvate + H2O (R00658, EC 4.2.1.11). Catalysed by enolase 1/2/3: eno (QC826_05950).
6. Phosphoenolpyruvate => Pyruvate. ATP + Pyruvate <=> ADP + Phosphoenolpyruvate (R00200, EC 2.7.1.40). Catalysed by pyruvate kinase: pyk (QC826_01600).

## Pentose phosphate pathway, non-oxidative phase, fructose-6P => ribose-5P (module M00007, complete in this genome)
1. D-Fructose 6-phosphate + D-Glyceraldehyde 3-phosphate <=> D-Erythrose 4-phosphate + D-Xylulose 5-phosphate (R01067, EC 2.2.1.1). Catalysed by transketolase: tkt (QC826_23295), QC826_30685, QC826_30690.
2. D-Erythrose 4-phosphate + D-Fructose 6-phosphate <=> Sedoheptulose 7-phosphate + D-Glyceraldehyde 3-phosphate. Sedoheptulose 7-phosphate + D-Glyceraldehyde 3-phosphate <=> D-Erythrose 4-phosphate + D-Fructose 6-phosphate (R08575, EC 2.2.1.2). Catalysed by transaldolase: tal (QC826_05675).
3. Sedoheptulose 7-phosphate + D-Glyceraldehyde 3-phosphate <=> D-Ribose 5-phosphate + D-Xylulose 5-phosphate (R01641, EC 2.2.1.1). Catalysed by transketolase: tkt, QC826_30685, QC826_30690.
4. D-Xylulose 5-phosphate <=> D-Ribulose 5-phosphate. D-Ribulose 5-phosphate <=> D-Xylulose 5-phosphate (R01529, EC 5.1.3.1). Catalysed by ribulose-phosphate 3-epimerase: rpe (QC826_25520).
5. D-Ribulose 5-phosphate <=> D-Ribose 5-phosphate. D-Ribose 5-phosphate <=> D-Ribulose 5-phosphate (R01056, EC 5.3.1.6). Catalysed by ribose 5-phosphate isomerase A: rpiA (QC826_05740).

## Citrate cycle, first carbon oxidation, oxaloacetate => 2-oxoglutarate (module M00010, complete in this genome)
1. Oxaloacetate + Acetyl-CoA => Citrate. Citrate + CoA <=> Acetyl-CoA + H2O + Oxaloacetate (R00351, EC 2.3.3.1, 2.3.3.5). Catalysed by citrate synthase: QC826_04710, QC826_14795; 2-methylcitrate synthase: prpC (QC826_21110).
2. Citrate => Isocitrate. Citrate <=> cis-Aconitate + H2O (R01325, EC 4.2.1.3). Catalysed by aconitate hydratase 2 / 2-methylisocitrate dehydratase: QC826_11100. Then: Isocitrate <=> cis-Aconitate + H2O (R01900, EC 4.2.1.3). Catalysed by aconitate hydratase 2 / 2-methylisocitrate dehydratase: QC826_11100. Alternatively: Citrate <=> Isocitrate (R01324, EC 4.2.1.3). Catalysed by aconitate hydratase 2 / 2-methylisocitrate dehydratase: QC826_11100.
3. Isocitrate => 2-Oxoglutarate. Isocitrate + NADP+ <=> Oxalosuccinate + NADPH + H+ (R01899, EC 1.1.1.42). Catalysed by isocitrate dehydrogenase: icd (QC826_21170). Then: Oxalosuccinate <=> 2-Oxoglutarate + CO2 (R00268, EC 1.1.1.42). Catalysed by isocitrate dehydrogenase: icd. Alternatively: Isocitrate + NADP+ <=> 2-Oxoglutarate + CO2 + NADPH + H+ (R00267, EC 1.1.1.42). Catalysed by isocitrate dehydrogenase: icd.

## Proline biosynthesis, glutamate => proline (module M00015, complete in this genome)
1. L-Glutamate => L-Glutamyl 5-phosphate. ATP + L-Glutamate <=> ADP + L-Glutamyl 5-phosphate (R00239, EC 2.7.2.11). Catalysed by glutamate 5-kinase: proB (QC826_23445).
2. L-Glutamyl 5-phosphate => L-Glutamate 5-semialdehyde. L-Glutamate 5-semialdehyde + Orthophosphate + NADP+ <=> L-Glutamyl 5-phosphate + NADPH + H+ (R03313, EC 1.2.1.41). Catalysed by glutamate-5-semialdehyde dehydrogenase: QC826_00780.
3. L-Glutamate 5-semialdehyde => (S)-1-Pyrroline-5-carboxylate. L-Glutamate 5-semialdehyde <=> (S)-1-Pyrroline-5-carboxylate + H2O (R03314). Non-enzymatic.
4. (S)-1-Pyrroline-5-carboxylate => L-Proline. L-Proline + NADP+ <=> (S)-1-Pyrroline-5-carboxylate + NADPH + H+ (R01251, EC 1.5.1.2). Catalysed by pyrroline-5-carboxylate reductase: proC (QC826_24520).

## Arginine biosynthesis, ornithine => arginine (module M00844, complete in this genome)
1. Carbamoyl phosphate + L-Ornithine => L-Citrulline. Carbamoyl phosphate + L-Ornithine <=> Orthophosphate + L-Citrulline (R01398, EC 2.1.3.3). Catalysed by ornithine carbamoyltransferase: argF (QC826_20815).
2. L-Citrulline + L-Aspartate => N-(L-Arginino)succinate. ATP + L-Citrulline + L-Aspartate <=> AMP + Diphosphate + N-(L-Arginino)succinate (R01954, EC 6.3.4.5). Catalysed by argininosuccinate synthase: QC826_20820.
3. N-(L-Arginino)succinate => L-Arginine + Fumarate. N-(L-Arginino)succinate <=> Fumarate + L-Arginine (R01086, EC 4.3.2.1). Catalysed by argininosuccinate lyase: argH (QC826_02385).

## Cysteine biosynthesis, serine => cysteine (module M00021, complete in this genome)
1. L-Serine => O-Acetyl-L-serine. L-Serine + Acetyl-CoA <=> O-Acetyl-L-serine + CoA (R00586, EC 2.3.1.30). Catalysed by serine O-acetyltransferase: QC826_12455, QC826_17090, cysE (QC826_17795).
2. O-Acetyl-L-serine + Hydrogen sulfide => L-Cysteine. O-Acetyl-L-serine + Hydrogen sulfide <=> L-Cysteine + Acetate (R00897, EC 2.5.1.47). Catalysed by cysteine synthase: cysK (QC826_01705).

## Lysine biosynthesis, succinyl-DAP pathway, aspartate => lysine (module M00016, partly present)
1. L-Aspartate => 4-Phospho-L-aspartate. ATP + L-Aspartate <=> ADP + 4-Phospho-L-aspartate (R00480, EC 2.7.2.4). Catalysed by aspartate kinase: QC826_17705.
2. 4-Phospho-L-aspartate => L-Aspartate 4-semialdehyde. L-Aspartate 4-semialdehyde + Orthophosphate + NADP+ <=> 4-Phospho-L-aspartate + NADPH + H+ (R02291, EC 1.2.1.11). Catalysed by aspartate-semialdehyde dehydrogenase: asd (QC826_06555).
3. L-Aspartate 4-semialdehyde => (2S,4S)-4-Hydroxy-2,3,4,5-tetrahydrodipicolinate. Reaction R10147. No gene is listed for this step.
4. (2S,4S)-4-Hydroxy-2,3,4,5-tetrahydrodipicolinate => 2,3,4,5-Tetrahydrodipicolinate. 2,3,4,5-Tetrahydrodipicolinate + NAD+ + H2O <=> (2S,4S)-4-Hydroxy-2,3,4,5-tetrahydrodipicolinate + NADH + H+ (R04198, EC 1.17.1.8). Catalysed by 4-hydroxy-tetrahydrodipicolinate reductase: dapB (QC826_00720). Alternatively: 2,3,4,5-Tetrahydrodipicolinate + NADP+ + H2O <=> (2S,4S)-4-Hydroxy-2,3,4,5-tetrahydrodipicolinate + NADPH + H+ (R04199, EC 1.17.1.8). Catalysed by 4-hydroxy-tetrahydrodipicolinate reductase: dapB.
5. 2,3,4,5-Tetrahydrodipicolinate => N-Succinyl-2-L-amino-6-oxoheptanedioate. Succinyl-CoA + 2,3,4,5-Tetrahydrodipicolinate + H2O <=> CoA + N-Succinyl-2-L-amino-6-oxoheptanedioate (R04365, EC 2.3.1.117). Catalysed by 2,3,4,5-tetrahydropyridine-2,6-dicarboxylate N-succinyltransferase: dapD (QC826_08580).
6. N-Succinyl-2-L-amino-6-oxoheptanedioate => N-Succinyl-LL-2,6-diaminoheptanedioate. Reaction R04475. No gene is listed for this step.
7. N-Succinyl-LL-2,6-diaminoheptanedioate => LL-2,6-Diaminoheptanedioate. N-Succinyl-LL-2,6-diaminoheptanedioate + H2O <=> Succinate + LL-2,6-Diaminoheptanedioate (R02734, EC 3.5.1.18). Catalysed by succinyl-diaminopimelate desuccinylase: dapE (QC826_08540).
8. LL-2,6-Diaminoheptanedioate <=> meso-2,6-Diaminoheptanedioate (R02735, EC 5.1.1.7). Catalysed by diaminopimelate epimerase: dapF (QC826_27935).
9. meso-2,6-Diaminoheptanedioate => L-Lysine. meso-2,6-Diaminoheptanedioate <=> L-Lysine + CO2 (R00451, EC 4.1.1.20). Catalysed by diaminopimelate decarboxylase: lysA (QC826_27075).

## Methionine biosynthesis, aspartate => homoserine => methionine (module M00017, partly present)
1. L-Aspartate => 4-Phospho-L-aspartate. Reaction R00480 (QC826_17705), as in step 1 of module M00016.
2. 4-Phospho-L-aspartate => L-Aspartate 4-semialdehyde. Reaction R02291 (asd), as in step 2 of module M00016.
3. L-Aspartate 4-semialdehyde => L-Homoserine. L-Homoserine + NAD+ <=> L-Aspartate 4-semialdehyde + NADH + H+ (R01773, EC 1.1.1.3). Catalysed by homoserine dehydrogenase: QC826_06865. Alternatively: L-Homoserine + NADP+ <=> L-Aspartate 4-semialdehyde + NADPH + H+ (R01775, EC 1.1.1.3). Catalysed by homoserine dehydrogenase: QC826_06865.
4. L-Homoserine => O-Succinyl-L-homoserine. Reaction R01777. No gene is listed for this step.
5. O-Succinyl-L-homoserine => L-Cystathionine. Reaction R03260. No gene is listed for this step.
6. From the product of step 3: L-Homoserine => O-Phospho-L-homoserine. ATP + L-Homoserine <=> ADP + O-Phospho-L-homoserine (R01771, EC 2.7.1.39). Catalysed by phosphoserine / homoserine phosphotransferase: thrH (QC826_29770); homoserine kinase type II: QC826_24655.
7. O-Phospho-L-homoserine => L-Cystathionine. Reaction R13363. No gene is listed for this step.
8. L-Cystathionine => L-Homocysteine. L-Cystathionine + H2O <=> L-Homocysteine + Ammonia + Pyruvate (R01286, EC 4.4.1.13). Catalysed by cysteine-S-conjugate beta-lyase: QC826_11450.
9. L-Homocysteine => L-Methionine. 5-Methyltetrahydrofolate + L-Homocysteine <=> Tetrahydrofolate + L-Methionine (R00946, EC 2.1.1.13). Catalysed by 5-methyltetrahydrofolate--homocysteine methyltransferase: metH (QC826_24970). Alternatively: 5-Methyltetrahydropteroyltri-L-glutamate + L-Homocysteine <=> Tetrahydropteroyltri-L-glutamate + L-Methionine (R04405, EC 2.1.1.14). Catalysed by 5-methyltetrahydropteroyltriglutamate--homocysteine methyltransferase: metE (QC826_28695).

## Histidine biosynthesis, PRPP => histidine (module M00026, partly present)
1. 5-Phospho-alpha-D-ribose 1-diphosphate => 1-(5-Phospho-D-ribosyl)-ATP. 1-(5-Phospho-D-ribosyl)-ATP + Diphosphate <=> ATP + 5-Phospho-alpha-D-ribose 1-diphosphate (R01071, EC 2.4.2.17). Catalysed by ATP phosphoribosyltransferase: hisG (QC826_30165); ATP phosphoribosyltransferase regulatory subunit: QC826_07440.
2. 1-(5-Phospho-D-ribosyl)-ATP => Phosphoribosyl-AMP. 1-(5-Phospho-D-ribosyl)-ATP + H2O <=> Phosphoribosyl-AMP + Diphosphate (R04035, EC 3.6.1.31). Catalysed by phosphoribosyl-AMP cyclohydrolase / phosphoribosyl-ATP pyrophosphohydrolase: hisIE (QC826_30205).
3. Phosphoribosyl-AMP => 5-(5-Phospho-D-ribosylaminoformimino)-1-(5-phosphoribosyl)-imidazole-4-carboxamide. Phosphoribosyl-AMP + H2O <=> 5-(5-Phospho-D-ribosylaminoformimino)-1-(5-phosphoribosyl)-imidazole-4-carboxamide (R04037, EC 3.5.4.19). Catalysed by phosphoribosyl-AMP cyclohydrolase / phosphoribosyl-ATP pyrophosphohydrolase: hisIE.
4. 5-(5-Phospho-D-ribosylaminoformimino)-1-(5-phosphoribosyl)-imidazole-4-carboxamide <=> N-(5'-Phospho-D-1'-ribulosylformimino)-5-amino-1-(5''-phospho-D-ribosyl)-4-imidazolecarboxamide (R04640, EC 5.3.1.16). Catalysed by phosphoribosylformimino-5-aminoimidazole carboxamide ribotide isomerase: hisA (QC826_30195).
5. N-(5'-Phospho-D-1'-ribulosylformimino)-5-amino-1-(5''-phospho-D-ribosyl)-4-imidazolecarboxamide => D-erythro-1-(Imidazol-4-yl)glycerol 3-phosphate. N-(5'-Phospho-D-1'-ribulosylformimino)-5-amino-1-(5''-phospho-D-ribosyl)-4-imidazolecarboxamide + L-Glutamine <=> D-erythro-1-(Imidazol-4-yl)glycerol 3-phosphate + 1-(5'-Phosphoribosyl)-5-amino-4-imidazolecarboxamide + L-Glutamate (R04558, EC 4.3.2.10). Catalysed by imidazole glycerol-phosphate synthase subunit HisF: hisF (QC826_30200); imidazole glycerol-phosphate synthase subunit HisH: hisH (QC826_30190).
6. D-erythro-1-(Imidazol-4-yl)glycerol 3-phosphate => 3-(Imidazol-4-yl)-2-oxopropyl phosphate. D-erythro-1-(Imidazol-4-yl)glycerol 3-phosphate <=> 3-(Imidazol-4-yl)-2-oxopropyl phosphate + H2O (R03457, EC 4.2.1.19). Catalysed by imidazoleglycerol-phosphate dehydratase: hisB (QC826_30185).
7. 3-(Imidazol-4-yl)-2-oxopropyl phosphate => L-Histidinol phosphate. L-Histidinol phosphate + 2-Oxoglutarate <=> 3-(Imidazol-4-yl)-2-oxopropyl phosphate + L-Glutamate (R03243, EC 2.6.1.9). Catalysed by histidinol-phosphate aminotransferase: hisC (QC826_26475), hisC (QC826_30180).
8. L-Histidinol phosphate => L-Histidinol. Reaction R03013. No gene is listed for this step.
9. L-Histidinol => L-Histidinal. Reaction R03012. No gene is listed for this step.
10. L-Histidinal => L-Histidine. Reaction R01163. No gene is listed for this step.

## Tryptophan biosynthesis, chorismate => tryptophan (module M00023, partly present)
1. Chorismate => Anthranilate. Chorismate + Ammonia <=> Anthranilate + Pyruvate + H2O (R00985, EC 4.1.3.27). Catalysed by anthranilate synthase component I: trpE (QC826_25530); anthranilate synthase component II: QC826_25535. Alternatively: Chorismate + L-Glutamine <=> Anthranilate + Pyruvate + L-Glutamate (R00986, EC 4.1.3.27). Catalysed by anthranilate synthase component I: trpE; anthranilate synthase component II: QC826_25535.
2. Anthranilate => N-(5-Phospho-D-ribosyl)anthranilate. N-(5-Phospho-D-ribosyl)anthranilate + Diphosphate <=> Anthranilate + 5-Phospho-alpha-D-ribose 1-diphosphate (R01073, EC 2.4.2.18). Catalysed by anthranilate phosphoribosyltransferase: trpD (QC826_25540).
3. N-(5-Phospho-D-ribosyl)anthranilate <=> 1-(2-Carboxyphenylamino)-1-deoxy-D-ribulose 5-phosphate (R03509, EC 5.3.1.24). Catalysed by phosphoribosylanthranilate isomerase: QC826_06575.
4. 1-(2-Carboxyphenylamino)-1-deoxy-D-ribulose 5-phosphate => Indoleglycerol phosphate. 1-(2-Carboxyphenylamino)-1-deoxy-D-ribulose 5-phosphate <=> Indoleglycerol phosphate + CO2 + H2O (R03508, EC 4.1.1.48). Catalysed by indole-3-glycerol phosphate synthase: trpC (QC826_25545).
5. Indoleglycerol phosphate => L-Tryptophan. L-Serine + Indoleglycerol phosphate <=> L-Tryptophan + D-Glyceraldehyde 3-phosphate + H2O (R02722, EC 4.2.1.20). Catalysed by tryptophan synthase beta chain: trpB (QC826_06580).

## Ornithine biosynthesis, glutamate => ornithine (module M00028, partly present)
1. L-Glutamate => N-Acetyl-L-glutamate. Acetyl-CoA + L-Glutamate <=> CoA + N-Acetyl-L-glutamate (R00259, EC 2.3.1.1). Catalysed by glutamate N-acetyltransferase / amino-acid N-acetyltransferase: argJ (QC826_24045); amino-acid N-acetyltransferase: argA (QC826_05750).
2. N-Acetyl-L-glutamate => N-Acetyl-L-glutamate 5-phosphate. ATP + N-Acetyl-L-glutamate <=> ADP + N-Acetyl-L-glutamate 5-phosphate (R02649, EC 2.7.2.8). Catalysed by acetylglutamate kinase: argB (QC826_28965).
3. N-Acetyl-L-glutamate 5-phosphate => N-Acetyl-L-glutamate 5-semialdehyde. N-Acetyl-L-glutamate 5-semialdehyde + Orthophosphate + NADP+ <=> N-Acetyl-L-glutamate 5-phosphate + NADPH + H+ (R03443, EC 1.2.1.38). Catalysed by N-acetyl-gamma-glutamyl-phosphate reductase: argC (QC826_24820).
4. N-Acetyl-L-glutamate 5-semialdehyde => N-Acetylornithine. Reaction R02283. No gene is listed for this step.
5. N-Acetylornithine => L-Ornithine. N-Acetylornithine + L-Glutamate <=> L-Ornithine + N-Acetyl-L-glutamate (R02282, EC 2.3.1.35). Catalysed by glutamate N-acetyltransferase / amino-acid N-acetyltransferase: argJ.

## Isoleucine biosynthesis, pyruvate => 2-oxobutanoate (module M00535, partly present)
1. Pyruvate => (R)-2-Methylmalate. Reaction R07399. No gene is listed for this step.
2. (R)-2-Methylmalate => 2-Methylmaleate. (R)-2-Methylmalate <=> 2-Methylmaleate + H2O (R03896, EC 4.2.1.35). Catalysed by 3-isopropylmalate/(R)-2-methylmalate dehydratase large subunit: leuC (QC826_06535); 3-isopropylmalate/(R)-2-methylmalate dehydratase small subunit: leuD (QC826_06545).
3. 2-Methylmaleate => D-erythro-3-Methylmalate. 2-Methylmaleate + H2O <=> D-erythro-3-Methylmalate (R03898, EC 4.2.1.35). Catalysed by 3-isopropylmalate/(R)-2-methylmalate dehydratase large subunit: leuC; 3-isopropylmalate/(R)-2-methylmalate dehydratase small subunit: leuD.
4. D-erythro-3-Methylmalate => 2-Oxobutanoate. 2-Oxobutanoate + CO2 + NADH + H+ <=> D-erythro-3-Methylmalate + NAD+ (R00994, EC 1.1.1.85). Catalysed by 3-isopropylmalate dehydrogenase: leuB (QC826_06550).

## Phenylalanine biosynthesis, chorismate => phenylpyruvate => phenylalanine (module M00024, partly present)
1. Chorismate => Prephenate. Reaction R01715. No gene is listed for this step.
2. Prephenate => Phenylpyruvate. Prephenate <=> Phenylpyruvate + H2O + CO2 (R01373, EC 4.2.1.51, 4.2.1.91). Catalysed by cyclohexadienyl dehydratase: aroQ (QC826_11680).
3. Phenylpyruvate => L-Phenylalanine. L-Phenylalanine + 2-Oxoglutarate <=> Phenylpyruvate + L-Glutamate (R00694, EC 2.6.1.57, 2.6.1.9). Catalysed by histidinol-phosphate aminotransferase: hisC; aromatic-amino-acid transaminase: QC826_07485, QC826_17595.

## Tyrosine biosynthesis, chorismate => HPP => tyrosine (module M00025, partly present)
1. Chorismate => Prephenate. Reaction R01715. No gene is listed for this step.
2. Prephenate => 3-(4-Hydroxyphenyl)pyruvate. Prephenate + NAD+ <=> 3-(4-Hydroxyphenyl)pyruvate + CO2 + NADH + H+ (R01728, EC 1.3.1.12). Catalysed by prephenate dehydrogenase: QC826_21860.
3. 3-(4-Hydroxyphenyl)pyruvate => L-Tyrosine. L-Tyrosine + 2-Oxoglutarate <=> 3-(4-Hydroxyphenyl)pyruvate + L-Glutamate (R00734, EC 2.6.1.57, 2.6.1.9). Catalysed by histidinol-phosphate aminotransferase: hisC; aromatic-amino-acid transaminase: QC826_07485, QC826_17595.

## Formaldehyde assimilation, ribulose monophosphate pathway (module M00345, partly present)
1. D-Ribulose 5-phosphate + Formaldehyde <=> D-arabino-Hex-3-ulose 6-phosphate. Reaction R05338. No gene is listed for this step.
2. D-arabino-Hex-3-ulose 6-phosphate <=> D-Fructose 6-phosphate. Reaction R05339. No gene is listed for this step.
3. D-Fructose 6-phosphate <=> D-Fructose 1,6-bisphosphate. ATP + D-Fructose 6-phosphate <=> ADP + D-Fructose 1,6-bisphosphate (R00756, EC 2.7.1.11). Catalysed by ATP-dependent phosphofructokinase / diphosphate-dependent phosphofructokinase: QC826_01470.
4. D-Fructose 1,6-bisphosphate <=> D-Glyceraldehyde 3-phosphate. D-Fructose 1,6-bisphosphate <=> Glycerone phosphate + D-Glyceraldehyde 3-phosphate (R01068, EC 4.1.2.13). Catalysed by fructose-bisphosphate aldolase, class II: fba (QC826_01605).

## Further reactions
  L-Threonine => 2-Oxobutanoate. L-Threonine <=> 2-Oxobutanoate + Ammonia (R00996, EC 4.3.1.19). Catalysed by threonine dehydratase: ilvA (QC826_26745); L-serine/L-threonine ammonia-lyase: QC826_11530.
  L-Methionine => S-Adenosyl-L-methionine. Orthophosphate + Diphosphate + S-Adenosyl-L-methionine <=> ATP + L-Methionine + H2O (R00177, EC 2.5.1.6). Catalysed by S-adenosylmethionine synthetase: metK (QC826_27920).
  S-Adenosyl-L-homocysteine => S-Ribosyl-L-homocysteine. S-Adenosyl-L-homocysteine + H2O <=> S-Ribosyl-L-homocysteine + Adenine (R00194, EC 3.2.2.9). Catalysed by adenosylhomocysteine nucleosidase: QC826_29260.
  L-Arginine => L-Ornithine + Urea. L-Arginine + H2O <=> L-Ornithine + Urea (R00551, EC 3.5.3.1). Catalysed by arginase: QC826_25870.
  O-Phospho-L-serine => L-Serine. O-Phospho-L-serine + H2O <=> L-Serine + Orthophosphate (R00582, EC 3.1.3.3). Catalysed by phosphoserine phosphatase: serB (QC826_11550); phosphoserine / homoserine phosphotransferase: thrH.
  Prephenate => L-Arogenate. Oxaloacetate + L-Arogenate <=> L-Aspartate + Prephenate (R01731, EC 2.6.1.57). Catalysed by aromatic-amino-acid transaminase: QC826_07485, QC826_17595.
  L-Arogenate => L-Phenylalanine. L-Arogenate <=> L-Phenylalanine + H2O + CO2 (R00691, EC 4.2.1.51, 4.2.1.91). Catalysed by cyclohexadienyl dehydratase: aroQ.
  L-Serine + L-Homocysteine => L-Cystathionine. L-Serine + L-Homocysteine <=> L-Cystathionine + H2O (R01290, EC 4.2.1.22). Catalysed by cystathionine beta-synthase: QC826_10945.
  D-Ribose 5-phosphate => 5-Phospho-alpha-D-ribose 1-diphosphate. ATP + D-Ribose 5-phosphate <=> AMP + 5-Phospho-alpha-D-ribose 1-diphosphate (R01049, EC 2.7.6.1). Catalysed by ribose-phosphate pyrophosphokinase: QC826_26950.
  3-Methyl-2-oxobutanoic acid => alpha-Isopropylmalate. alpha-Isopropylmalate + CoA <=> Acetyl-CoA + 3-Methyl-2-oxobutanoic acid + H2O (R01213, EC 2.3.3.13). Catalysed by 2-isopropylmalate synthase: QC826_07905, leuA (QC826_18510).
  alpha-Isopropylmalate => (2R,3S)-3-Isopropylmalate. (2R,3S)-3-Isopropylmalate <=> alpha-Isopropylmalate (R10170, EC 4.2.1.33). Catalysed by 3-isopropylmalate/(R)-2-methylmalate dehydratase large subunit: leuC; 3-isopropylmalate/(R)-2-methylmalate dehydratase small subunit: leuD.
  (2R,3S)-3-Isopropylmalate => 4-Methyl-2-oxopentanoate. (2R,3S)-3-Isopropylmalate + NAD+ <=> 4-Methyl-2-oxopentanoate + CO2 + NADH + H+ (R10052, EC 1.1.1.85). Catalysed by 3-isopropylmalate dehydrogenase: leuB.
  L-Aspartate => L-Asparagine. ATP + L-Aspartate + L-Glutamine + H2O <=> AMP + Diphosphate + L-Asparagine + L-Glutamate (R00578, EC 6.3.5.4). Catalysed by asparagine synthase (glutamine-hydrolysing): QC826_13150, QC826_15770, QC826_29500.
  L-Glutamate => L-Glutamine. ATP + L-Glutamate + Ammonia <=> ADP + Orthophosphate + L-Glutamine (R00253, EC 6.3.1.2). Catalysed by glutamine synthetase: glnT (QC826_01390), QC826_01395.
  L-Serine => Pyruvate. L-Serine <=> Pyruvate + Ammonia (R00220, EC 4.3.1.17, 4.3.1.19). Catalysed by L-serine dehydratase: QC826_12560; threonine dehydratase: ilvA; L-serine/L-threonine ammonia-lyase: QC826_11530.
  (S)-1-Pyrroline-5-carboxylate => L-Proline. L-Proline + NAD+ <=> (S)-1-Pyrroline-5-carboxylate + NADH + H+ (R01248, EC 1.5.1.2). Catalysed by pyrroline-5-carboxylate reductase: proC.
  O-Phospho-L-serine => L-Cysteine. O-Phospho-L-serine + Hydrogen sulfide <=> L-Cysteine + Orthophosphate (R07274, EC 2.5.1.47). Catalysed by cysteine synthase: cysK.
  O-Acetyl-L-serine => S-Sulfo-L-cysteine. O-Acetyl-L-serine + Thiosulfate <=> S-Sulfo-L-cysteine + Acetate (R03132, EC 2.5.1.144). Catalysed by S-sulfo-L-cysteine synthase (O-acetyl-L-serine-dependent): cysM (QC826_21785).
  L-Leucine <=> 4-Methyl-2-oxopentanoate. L-Leucine + 2-Oxoglutarate <=> 4-Methyl-2-oxopentanoate + L-Glutamate (R01090, EC 2.6.1.42). Catalysed by branched-chain amino acid aminotransferase: QC826_11560.

## Modules complete in this genome
  Valine/isoleucine biosynthesis, pyruvate => valine / 2-oxobutanoate => isoleucine (M00019)
  Cysteine biosynthesis, serine => cysteine (M00021)
  Shikimate pathway, phosphoenolpyruvate + erythrose-4P => chorismate (M00022)
  Citrate cycle, first carbon oxidation, oxaloacetate => 2-oxoglutarate (M00010)
  Glycolysis, core module involving three-carbon compounds (M00002)
  PRPP biosynthesis, ribose-5P => PRPP (M00005)
  Pentose phosphate pathway, non-oxidative phase, fructose-6P => ribose-5P (M00007)
  Proline biosynthesis, glutamate => proline (M00015)
  Isoleucine biosynthesis, threonine => 2-oxobutanoate => isoleucine (M00570)
  Leucine biosynthesis, 2-oxoisovalerate => 2-oxoisocaproate (M00432)
  Arginine biosynthesis, ornithine => arginine (M00844)
